One subsystem of ecKmarx_batch (ecModels, model), a genome-scale metabolic model of an organism that the file does not name: 9 reactions and 7 genes.

reaction | equation | compartment | EC | gene rule | PMID
Lactose galactohydrolase | H2O + lactose => alpha-D-glucose + D-galactose | cytoplasm | 3.2.1.23, 3.2.1.108 | LAC4 | -
ATP:D-galactose 1-phosphotransferase | ATP + D-galactose => ADP + alpha-D-galactose 1-phosphate + H+ | cytoplasm | 2.7.1.6 | GAL1 | -
UDP-glucose:alpha-D-galactose-1-phosphate uridylyltransferase (No1) | alpha-D-galactose 1-phosphate + UDP-D-glucose + 2.8144e-07 prot_W0T9M7 => D-glucose 1-phosphate + UDP-D-galactose | cytoplasm | - | GAL7 | -
UDP-glucose:alpha-D-galactose-1-phosphate uridylyltransferase (reversible) (No1) | D-glucose 1-phosphate + UDP-D-galactose + 2.8144e-07 prot_W0T9M7 => alpha-D-galactose 1-phosphate + UDP-D-glucose | cytoplasm | - | GAL7 | -
UDP-glucose 4-epimerase | UDP-D-glucose => UDP-D-galactose | cytoplasm | 5.1.3.2 | GAL10 | -
UDP-glucose 4-epimerase (reversible) | UDP-D-galactose => UDP-D-glucose | cytoplasm | 5.1.3.2 | GAL10 | -
Raffinose fructohydrolase | H2O + raffinose => D-fructose + melibiose | extracellular | 3.2.1.26 | INU1 | -
ATP:D-tagatose-6-phosphate 1-phosphotransferase | ATP + D-tagatose 6-phosphate => ADP + D-tagatose 1,6-bisphosphate + H+ | cytoplasm | 2.7.1.11, 2.7.1.56, 2.7.1.144 | PFK2 and PFK1 | -
inulin uptake (kestose hydrolysis) | 2 H2O + inulin => alpha-D-glucose + 2 beta-D-fructose | extracellular | - | INU1 | -

Subsystem: Galactose metabolism